Cardiolipin Biosynthesis CL(i-13:0/15:0/18:2(9Z,11Z)/18:2(9Z,11Z)) (SMP0232705)

Organism: Homo sapiens
Category: Metabolite Pathway / Metabolic

Description:
Cardiolipin (CL) is an important component of the inner mitochondrial membrane where it constitutes about 20% of the total lipid composition. It is essential for the optimal function of numerous enzymes that are involved in mitochondrial energy metabolism (Wikipedia). Cardiolipin biosynthesis occurs mainly in the mitochondria, but there also exists an alternative synthesis route for CDP-diacylglycerol that takes place in the endoplasmic reticulum. This second route may supplement this pathway. All membrane-localized enzymes are coloured dark green in the image. First, dihydroxyacetone phosphate (or glycerone phosphate) from glycolysis is used by the cytosolic enzyme glycerol-3-phosphate dehydrogenase [NAD(+)] to synthesize sn-glycerol 3-phosphate. Second, the mitochondrial outer membrane enzyme glycerol-3-phosphate acyltransferase esterifies an acyl-group to the sn-1 position of sn-glycerol 3-phosphate to form 1-acyl-sn-glycerol 3-phosphate (lysophosphatidic acid or LPA). Third, the enzyme 1-acyl-sn-glycerol-3-phosphate acyltransferase converts LPA into phosphatidic acid (PA or 1,2-diacyl-sn-glycerol 3-phosphate) by esterifying an acyl-group to the sn-2 position of the glycerol backbone. PA is then transferred to the inner mitochondrial membrane to continue cardiolipin synthesis. Fourth, magnesium-dependent phosphatidate cytidylyltransferase catalyzes the conversion of PA into CDP-diacylglycerol. Fifth, CDP-diacylglycerol--glycerol-3-phosphate 3-phosphatidyltransferase synthesizes phosphatidylglycerophosphate (PGP). Sixth, phosphatidylglycerophosphatase and protein-tyrosine phosphatase dephosphorylates PGP to form phosphatidylglycerol (PG). Last, cardiolipin synthase catalyzes the synthesis of cardiolipin by transferring a phosphatidyl group from a second CDP-diacylglycerol to PG. It requires a divalent metal cation cofactor.

Reactions among these elements:
1. Dihydroxyacetone phosphate + NADH => Glycerol 3-phosphate + NAD; catalysed by Glycerol-3-phosphate dehydrogenase [NAD(+)], cytoplasmic (GPD1)
2. Isotridecanoyl-CoA + Glycerol 3-phosphate => Coenzyme A + LysoPA(i-13:0/0:0); catalysed by Glycerol-3-phosphate acyltransferase (GPAM)

Proteins:
Glycerol-3-phosphate dehydrogenase [NAD(+)], cytoplasmic (GPD1, P21695); 1-Acyl-sn-glycerol-3-phosphate acyltransferase epsilon (AGPAT5, Q9NUQ2); Phosphatidate cytidylyltransferase 2 (CDS2, O95674); CDP-diacylglycerol--glycerol-3-phosphate 3-phosphatidyltransferase, mitochondrial (PGS1, Q32NB8); Phosphatidylglycerophosphatase and protein-tyrosine phosphatase 1 (PTPMT1, Q8WUK0); Cardiolipin synthase (CRLS1, Q9UJA2); Glycerol-3-phosphate acyltransferase

Genes in the diagram:
GPAM

Metabolites:
CDP-DG(18:2(9Z,11Z)/18:2(9Z,11Z)); Coenzyme A; Cytidine monophosphate; Cytidine triphosphate; Dihydroxyacetone phosphate; Glycerol 3-phosphate; Hydrogen Ion; Isotridecanoyl-CoA; LysoPA(i-13:0/0:0); NAD; NADH; Pentadecanoyl-CoA; PG(16:0/16:0); Phosphate; Pyrophosphate; Water

References:
PMID 16678169, PMID 21173190, PMID 22409430, PMID 18238778, PMID 24549054, PMID 7772607, PMID 14702039, PMID 17974005